AAA028A23 (joshamilton/Hamilton_acI_2017): Pyruvate metabolism
Organism: an organism or community that the file does not name
6 reactions and 7 genes.
The model file names no subsystems; reactions are grouped by the subsystem or pathway that their identifiers have in BiGG, VMH, KEGG or MetaCyc, so a group may be only a fragment of its pathway.

reaction | equation | compartment | EC | gene rule | PMID
rxn01053_c: (S)-lactaldehyde:NAD+ oxidoreductase | L-Lactaldehyde ⇌ L-Lactate | cytosol | 1.2.1.-, 1.2.1.21, 1.2.1.22 | AAA028A23_CDS_1122 | -
rxn00145_c: (S)-Lactate:ferricytochrome-c 2-oxidoreductase | L-Lactate ⇌ Pyruvate | cytosol | 1.1.2.3 | AAA028A23_CDS_1284 or AAA028A23_CDS_1295 | -
rxn00151_c: ATP:pyruvate,orthophosphate phosphotransferase | Pyruvate ⇌ Phosphoenolpyruvate | cytosol | 2.7.9.1 | AAA028A23_CDS_1108 | -
rxn00251_c: Orthophosphate:oxaloacetate carboxyl-lyase (phosphorylating) | Oxaloacetate ⇌ Phosphoenolpyruvate | cytosol | 4.1.1.31 | AAA028A23_CDS_1107 | -
rxn01274_c: S-(2-Hydroxyacyl)glutathione hydrolase | (R)-S-Lactoylglutathione → GSH + D-Lactate | cytosol | 3.1.2.6 | AAA028A23_CDS_849 | -
rxn00161_c: (S)-Malate:NADP+ oxidoreductase(oxaloacetate-decarboxylating) | L-Malate → Pyruvate | cytosol | 1.1.1.40 | AAA028A23_CDS_1440 | -